One subsystem of EMBL GEMs Roseburia faecis 2789STDY5608863, a genome-scale metabolic model of Roseburia faecis 2789STDY5608863: 3 reactions and 5 genes.
The model file names no subsystems; reactions are grouped by the subsystem or pathway that their identifiers have in BiGG, VMH, KEGG or MetaCyc, so a group may be only a fragment of its pathway.

1. Glutamine synthetase, EC 6.3.1.2
   ATP + L-Glutamate + Ammonium -> ADP + L-Glutamine + H+ + Phosphate  (cytosol)
   Genes: WP_055262304.1 or WP_055263374.1

2. Glutamate synthase (NADPH), EC 1.4.1.13
   2-Oxoglutarate + L-Glutamine + H+ + NADPH -> 2 L-Glutamate + NADP+  (cytosol)
   Genes: WP_055262066.1 and WP_055262068.1

3. Glutamate dehydrogenase (NADP), EC 1.4.1.4
   L-Glutamate + H2O + NADP+ <-> 2-Oxoglutarate + H+ + NADPH + Ammonium  (cytosol)
   Genes: WP_022046892.1

Subsystem: Glutamate metabolism